Mus musculus (SchroederLabWSU/ecMMU1868-TPS): Propanoate metabolism
Organism: Mus musculus
81 reactions and 40 genes.

- Acetoacetate + ATP + CoA + 1.95501 prot_Q8K3J7 → Acetoacetyl Coenzyme A + AMP + Diphosphate in the cytoplasm. Acetoacetyl-CoA:acetate CoA-transferase (EC 6.2.1.16), encoded by Aacs. Rhea 16117, 16118; KEGG R01357; MetaNetX MNXR95136.
- ATP + CoA + Propionate + 0.473212 prot_Q8C141 → ADP + Orthophosphate + Propanoyl Coenzyme A in the cytoplasm. Acetate-CoA ligase (ADP-forming) (EC 6.2.1.13), encoded by Acss2. MetaNetX MNXR95221.
- H2O + Oxaloacetate + Propanoyl Coenzyme A + 0.912804 prot_standard → 2-Methylcitrate + CoA + H+ in the cytoplasm. 2-methylcitrate synthase (EC 2.3.3.5), no gene assigned. Rhea 23780, 23781; KEGG R00931; MetaNetX MNXR101417.
- ATP [mitochondrion] + CoA [mitochondrion] + Propionate [mitochondrion] + 0.447882 prot_Q3TZ45 [cytoplasm] → AMP [mitochondrion] + Propanoyl Coenzyme A [mitochondrion] + Diphosphate [mitochondrion]. Acetate-CoA ligase (AMP-forming) (EC 6.2.1.17), encoded by Acss1. MetaNetX MNXR95222.
- 2 Propanoyl Coenzyme A [mitochondrion] + 0.0138278 prot_Q3TQP7 [cytoplasm] → 2-Methyl-3-Oxo-Valeryl Coenzyme A [mitochondrion] + CoA [mitochondrion]. Formation of 2-Methyl-3-Oxo-Valeryl Coa, encoded by Acat1.
- 2-Methyl-3-Oxo-Valeryl Coenzyme A [mitochondrion] + H2O [mitochondrion] + 0.912804 prot_standard [cytoplasm] → 2-Methyl-3-Oxo-Valerate [mitochondrion] + CoA [mitochondrion] + H+ [mitochondrion]. Formation of 2-Methyl-3-Oxo-Valerate, no gene assigned.
- 2-Methyl-3-Oxo-Valeryl Coenzyme A [mitochondrion] + CoA [mitochondrion] + 0.0138278 prot_Q3TQP7 [cytoplasm] → 2 Propanoyl Coenzyme A [mitochondrion]. Formation of 2-Methyl-3-Oxo-Valeryl Coa (reversible), encoded by Acat1.
- CO2 [mitochondrion] + NADH [mitochondrion] + Propanoyl Coenzyme A [mitochondrion] + 0.00341182 prot_A0A0U1RPK5 [cytoplasm] + 0.0168703 prot_Q3TIE8 [cytoplasm] + 0.0132493 prot_Q6P3A8 [cytoplasm] + 0.0164569 prot_Q7TND9 [cytoplasm] → 2-Oxobutanoate [mitochondrion] + CoA [mitochondrion] + NAD+ [mitochondrion]. 2 Oxobutanoate dehydrogenase (reversible), encoded by Bckdha and Bckdhb and Dld and Dbt. Rhea 33223, 33224; MetaNetX MNXR102133.
- 2-Oxobutanoate [mitochondrion] + CoA [mitochondrion] + NAD+ [mitochondrion] + 0.00341182 prot_A0A0U1RPK5 [cytoplasm] + 0.0168703 prot_Q3TIE8 [cytoplasm] + 0.0132493 prot_Q6P3A8 [cytoplasm] + 0.0164569 prot_Q7TND9 [cytoplasm] → CO2 [mitochondrion] + NADH [mitochondrion] + Propanoyl Coenzyme A [mitochondrion]. 2 Oxobutanoate dehydrogenase, encoded by Bckdha and Bckdhb and Dld and Dbt. Rhea 33223, 33224; MetaNetX MNXR102133.
- ATP [mitochondrion] + CoA [mitochondrion] + Propionate [mitochondrion] + 0.447072 prot_Q14DH7 [cytoplasm] → AMP [mitochondrion] + Propanoyl Coenzyme A [mitochondrion] + Diphosphate [mitochondrion]. Acetate-CoA ligase (AMP-forming) (EC 6.2.1.17), encoded by Acss3. MetaNetX MNXR95222.
- ATP + CoA + Propionate + 0.473212 prot_Q8C141 → AMP + Propanoyl Coenzyme A + Diphosphate in the cytoplasm. Acetyl-CoA synthase (propionate) (EC 6.2.1.17), encoded by Acss2. MetaNetX MNXR95222.
- ATP + CoA + Propionate + 1.95501 prot_Q8K3J7 → AMP + Propanoyl Coenzyme A + Diphosphate in the cytoplasm. Acetyl-CoA synthase (propionate) (EC 6.2.1.17), encoded by Aacs. MetaNetX MNXR95222.
- Acetoacetate [mitochondrion] + H+ [mitochondrion] + 0.912804 prot_standard [cytoplasm] → Acetone [mitochondrion] + CO2 [mitochondrion]. Acetoacetate decarboxylation (irreversible), mitochondrial (EC 4.1.1.4), no gene assigned. Rhea 19729, 19730; KEGG R01366; MetaNetX MNXR95442.
- 3-Hydroxypropionate [mitochondrion] + NAD+ [mitochondrion] + 0.912804 prot_standard [cytoplasm] → H+ [mitochondrion] + 3-Oxopropanoate [mitochondrion] + NADH [mitochondrion]. 3-hydroxypropanoate:NAD+ oxidoreductase beta-Alanine metabolism / Propanoate metabolism EC:1.1.1.59, no gene assigned. Rhea 13357, 13358; KEGG R01608; MetaNetX MNXR94902.
- CoA [mitochondrion] + 3-Oxopropanoate [mitochondrion] + NAD+ [mitochondrion] + 1.7579 prot_A0A1Y7VJ32 [cytoplasm] → Acetyl Coenzyme A [mitochondrion] + CO2 [mitochondrion] + NADH [mitochondrion]. Methylmalonate-semialdehyde dehydrogenase (acylating) (EC 1.2.1.18, 1.2.1.27), encoded by Aldh6a1. Rhea 22992, 22993; KEGG R00705; MetaNetX MNXR101665.
- 2-Hydroxybutyrate + NAD+ + 0.0422433 prot_Q8BVP2 → 2-Oxobutanoate + H+ + NADH in the cytoplasm. 2 HydroxybutyrateNAD oxidoreductase (EC 1.1.1.27), encoded by Ldhal6b. Rhea 36371, 36372; KEGG R01000; MetaNetX MNXR139020.
- 2-Oxobutanoate + H+ + NADH + 0.0422433 prot_Q8BVP2 → 2-Hydroxybutyrate + NAD+ in the cytoplasm. 2 HydroxybutyrateNAD oxidoreductase (reversible) (EC 1.1.1.27), encoded by Ldhal6b. Rhea 36371, 36372; KEGG R01000; MetaNetX MNXR139020.
- 2-Hydroxybutyrate + NAD+ + 0.0252944 prot_D3YVR7 → 2-Oxobutanoate + H+ + NADH in the cytoplasm. 2 HydroxybutyrateNAD oxidoreductase (EC 1.1.1.27), encoded by Ldhc. Rhea 36371, 36372; KEGG R01000; MetaNetX MNXR139020.
- 2-Oxobutanoate + H+ + NADH + 0.0252944 prot_D3YVR7 → 2-Hydroxybutyrate + NAD+ in the cytoplasm. 2 HydroxybutyrateNAD oxidoreductase (reversible) (EC 1.1.1.27), encoded by Ldhc. Rhea 36371, 36372; KEGG R01000; MetaNetX MNXR139020.
- 2-Hydroxybutyrate + NAD+ + 1.2013 prot_A0A140LHE8 → 2-Oxobutanoate + H+ + NADH in the cytoplasm. 2 HydroxybutyrateNAD oxidoreductase (EC 1.1.1.27), encoded by Uevld. Rhea 36371, 36372; KEGG R01000; MetaNetX MNXR139020.
- 2-Oxobutanoate + H+ + NADH + 0.0975639 prot_A0A140LHE8 → 2-Hydroxybutyrate + NAD+ in the cytoplasm. 2 HydroxybutyrateNAD oxidoreductase (reversible) (EC 1.1.1.27), encoded by Uevld. Rhea 36371, 36372; KEGG R01000; MetaNetX MNXR139020.
- 2-Hydroxybutyrate + NAD+ + 0.0212487 prot_A0A0N4SVV8 + 0.0221931 prot_A0A1B0GQX5 → 2-Oxobutanoate + H+ + NADH in the cytoplasm. 2 HydroxybutyrateNAD oxidoreductase (EC 1.1.1.27), encoded by Ldhb and Ldha. Rhea 36371, 36372; KEGG R01000; MetaNetX MNXR139020.
- 2-Oxobutanoate + H+ + NADH + 0.0212487 prot_A0A0N4SVV8 + 0.0221931 prot_A0A1B0GQX5 → 2-Hydroxybutyrate + NAD+ in the cytoplasm. 2 HydroxybutyrateNAD oxidoreductase (reversible) (EC 1.1.1.27), encoded by Ldhb and Ldha. Rhea 36371, 36372; KEGG R01000; MetaNetX MNXR139020.
- 2-Hydroxybutyrate + NAD+ + 0.0221931 prot_A0A1B0GQX5 → 2-Oxobutanoate + H+ + NADH in the cytoplasm. 2 HydroxybutyrateNAD oxidoreductase (EC 1.1.1.27), encoded by Ldha. Rhea 36371, 36372; KEGG R01000; MetaNetX MNXR139020.
- 2-Oxobutanoate + H+ + NADH + 0.0221931 prot_A0A1B0GQX5 → 2-Hydroxybutyrate + NAD+ in the cytoplasm. 2 HydroxybutyrateNAD oxidoreductase (reversible) (EC 1.1.1.27), encoded by Ldha. Rhea 36371, 36372; KEGG R01000; MetaNetX MNXR139020.
- 2-Hydroxybutyrate + NAD+ + 0.0212487 prot_A0A0N4SVV8 → 2-Oxobutanoate + H+ + NADH in the cytoplasm. 2 HydroxybutyrateNAD oxidoreductase (EC 1.1.1.27), encoded by Ldhb. Rhea 36371, 36372; KEGG R01000; MetaNetX MNXR139020.
- 2-Oxobutanoate + H+ + NADH + 0.0212487 prot_A0A0N4SVV8 → 2-Hydroxybutyrate + NAD+ in the cytoplasm. 2 HydroxybutyrateNAD oxidoreductase (reversible) (EC 1.1.1.27), encoded by Ldhb. Rhea 36371, 36372; KEGG R01000; MetaNetX MNXR139020.
- 2-Methyl-3-Oxo-Valerate + H+ + NADH + 0.912804 prot_standard → 2-Methyl-3-Hydroxy-Valerate + NAD+ in the cytoplasm. Formation of 2-Methyl-3-Hydroxy-Valerate, no gene assigned.
- 2-Methyl-3-Hydroxy-Valerate + NAD+ + 0.912804 prot_standard → 2-Methyl-3-Oxo-Valerate + H+ + NADH in the cytoplasm. Formation of 2-Methyl-3-Hydroxy-Valerate (reversible), no gene assigned.
- 2 H+ [mitochondrion] + Malonyl Coenzyme A [mitochondrion] + NADPH [mitochondrion] + 0.912804 prot_standard [cytoplasm] → 3-Oxopropionyl Coenzyme A [mitochondrion] + H2O [mitochondrion] + NADP+ [mitochondrion]. 3-Oxopropionyl Coenzyme A:NAD+ Oxidoreductase, no gene assigned.
- 3-Oxopropionyl Coenzyme A [mitochondrion] + H2O [mitochondrion] + NADP+ [mitochondrion] + 0.912804 prot_standard [cytoplasm] → 2 H+ [mitochondrion] + Malonyl Coenzyme A [mitochondrion] + NADPH [mitochondrion]. 3-Oxopropionyl Coenzyme A:NAD+ Oxidoreductase (reversible), no gene assigned.
- 3-Oxopropionyl Coenzyme A [mitochondrion] + H+ [mitochondrion] + NADPH [mitochondrion] + 1.68569 prot_Q4FZG0 [cytoplasm] → 3-Hydroxypropanoyl Coenzyme A [mitochondrion] + NADP+ [mitochondrion]. HMR 9804 (reversible), encoded by Hsd17b14.
- 3-Hydroxypropanoyl Coenzyme A [mitochondrion] + NADP+ [mitochondrion] + 8.24252 prot_Q4FZG0 [cytoplasm] → 3-Oxopropionyl Coenzyme A [mitochondrion] + H+ [mitochondrion] + NADPH [mitochondrion]. HMR 9804, encoded by Hsd17b14.
- 3-Oxopropionyl Coenzyme A [mitochondrion] + H+ [mitochondrion] + NADPH [mitochondrion] + 0.610709 prot_A0A0J9YTW3 [cytoplasm] → 3-Hydroxypropanoyl Coenzyme A [mitochondrion] + NADP+ [mitochondrion]. HMR 9804 (reversible), encoded by Ctbp1.
- 3-Hydroxypropanoyl Coenzyme A [mitochondrion] + NADP+ [mitochondrion] + 1.19002 prot_A0A0J9YTW3 [cytoplasm] → 3-Oxopropionyl Coenzyme A [mitochondrion] + H+ [mitochondrion] + NADPH [mitochondrion]. HMR 9804, encoded by Ctbp1.
- 3-Oxopropionyl Coenzyme A [mitochondrion] + H+ [mitochondrion] + NADPH [mitochondrion] + 33.763 prot_Q8CEE7 [cytoplasm] → 3-Hydroxypropanoyl Coenzyme A [mitochondrion] + NADP+ [mitochondrion]. HMR 9804 (reversible), encoded by Rdh13.
- 3-Hydroxypropanoyl Coenzyme A [mitochondrion] + NADP+ [mitochondrion] + 33.763 prot_Q8CEE7 [cytoplasm] → 3-Oxopropionyl Coenzyme A [mitochondrion] + H+ [mitochondrion] + NADPH [mitochondrion]. HMR 9804, encoded by Rdh13.
- 3-Oxopropionyl Coenzyme A [mitochondrion] + H+ [mitochondrion] + NADPH [mitochondrion] + 0.00556561 prot_G3UWD3 [cytoplasm] → 3-Hydroxypropanoyl Coenzyme A [mitochondrion] + NADP+ [mitochondrion]. HMR 9804 (reversible), encoded by Bdh2.
- 3-Hydroxypropanoyl Coenzyme A [mitochondrion] + NADP+ [mitochondrion] + 0.00556561 prot_G3UWD3 [cytoplasm] → 3-Oxopropionyl Coenzyme A [mitochondrion] + H+ [mitochondrion] + NADPH [mitochondrion]. HMR 9804, encoded by Bdh2.
- 3-Oxopropionyl Coenzyme A [mitochondrion] + H+ [mitochondrion] + NADPH [mitochondrion] + 1.74997 prot_Q8K3P0 [cytoplasm] → 3-Hydroxypropanoyl Coenzyme A [mitochondrion] + NADP+ [mitochondrion]. HMR 9804 (reversible), encoded by Sdr9c7.
- 3-Hydroxypropanoyl Coenzyme A [mitochondrion] + NADP+ [mitochondrion] + 1.9537 prot_Q8K3P0 [cytoplasm] → 3-Oxopropionyl Coenzyme A [mitochondrion] + H+ [mitochondrion] + NADPH [mitochondrion]. HMR 9804, encoded by Sdr9c7.
- 3-Oxopropionyl Coenzyme A [mitochondrion] + H+ [mitochondrion] + NADPH [mitochondrion] + 474.903 prot_Q7TQA3 [cytoplasm] → 3-Hydroxypropanoyl Coenzyme A [mitochondrion] + NADP+ [mitochondrion]. HMR 9804 (reversible), encoded by Sdr16c5.
- 3-Hydroxypropanoyl Coenzyme A [mitochondrion] + NADP+ [mitochondrion] + 474.903 prot_Q7TQA3 [cytoplasm] → 3-Oxopropionyl Coenzyme A [mitochondrion] + H+ [mitochondrion] + NADPH [mitochondrion]. HMR 9804, encoded by Sdr16c5.
- 3-Oxopropionyl Coenzyme A [mitochondrion] + H+ [mitochondrion] + NADPH [mitochondrion] + 1.12049 prot_P51661 [cytoplasm] → 3-Hydroxypropanoyl Coenzyme A [mitochondrion] + NADP+ [mitochondrion]. HMR 9804 (reversible), encoded by Hsd11b2.
- 3-Hydroxypropanoyl Coenzyme A [mitochondrion] + NADP+ [mitochondrion] + 1.96101 prot_P51661 [cytoplasm] → 3-Oxopropionyl Coenzyme A [mitochondrion] + H+ [mitochondrion] + NADPH [mitochondrion]. HMR 9804, encoded by Hsd11b2.
- 3-Oxopropionyl Coenzyme A + H+ + NADPH → 3-Hydroxypropanoyl Coenzyme A + NADP+ in the mitochondrion. HMR 9804 (reversible), encoded by Sdr42e2.
- 3-Hydroxypropanoyl Coenzyme A + NADP+ → 3-Oxopropionyl Coenzyme A + H+ + NADPH in the mitochondrion. HMR 9804, encoded by Sdr42e2.
- 3-Oxopropionyl Coenzyme A [mitochondrion] + H+ [mitochondrion] + NADPH [mitochondrion] + 0.479935 prot_G3UXV3 [cytoplasm] → 3-Hydroxypropanoyl Coenzyme A [mitochondrion] + NADP+ [mitochondrion]. HMR 9804 (reversible), encoded by Sdr42e1.
- 3-Hydroxypropanoyl Coenzyme A [mitochondrion] + NADP+ [mitochondrion] + 1.0319 prot_G3UXV3 [cytoplasm] → 3-Oxopropionyl Coenzyme A [mitochondrion] + H+ [mitochondrion] + NADPH [mitochondrion]. HMR 9804, encoded by Sdr42e1.
- 3-Oxopropionyl Coenzyme A [mitochondrion] + H+ [mitochondrion] + NADPH [mitochondrion] + 19.1493 prot_Q91WL8 [cytoplasm] → 3-Hydroxypropanoyl Coenzyme A [mitochondrion] + NADP+ [mitochondrion]. HMR 9804 (reversible), encoded by Wwox.
- 3-Hydroxypropanoyl Coenzyme A [mitochondrion] + NADP+ [mitochondrion] + 18.3029 prot_Q91WL8 [cytoplasm] → 3-Oxopropionyl Coenzyme A [mitochondrion] + H+ [mitochondrion] + NADPH [mitochondrion]. HMR 9804, encoded by Wwox.
- 3-Oxopropionyl Coenzyme A [mitochondrion] + H+ [mitochondrion] + NADPH [mitochondrion] + 23.2071 prot_Q91WR5 [cytoplasm] → 3-Hydroxypropanoyl Coenzyme A [mitochondrion] + NADP+ [mitochondrion]. HMR 9804 (reversible), encoded by Akr1c21.
- 3-Hydroxypropanoyl Coenzyme A [mitochondrion] + NADP+ [mitochondrion] + 20.1052 prot_Q91WR5 [cytoplasm] → 3-Oxopropionyl Coenzyme A [mitochondrion] + H+ [mitochondrion] + NADPH [mitochondrion]. HMR 9804, encoded by Akr1c21.
- 3-Oxopropionyl Coenzyme A [mitochondrion] + H+ [mitochondrion] + NADPH [mitochondrion] + 59.3856 prot_D3Z3X1 [cytoplasm] → 3-Hydroxypropanoyl Coenzyme A [mitochondrion] + NADP+ [mitochondrion]. HMR 9804 (reversible), encoded by Hsd3b7.
- 3-Hydroxypropanoyl Coenzyme A [mitochondrion] + NADP+ [mitochondrion] + 59.3856 prot_D3Z3X1 [cytoplasm] → 3-Oxopropionyl Coenzyme A [mitochondrion] + H+ [mitochondrion] + NADPH [mitochondrion]. HMR 9804, encoded by Hsd3b7.
- 3-Oxopropionyl Coenzyme A [mitochondrion] + H+ [mitochondrion] + NADPH [mitochondrion] + 1.71196 prot_A0A0G2JDX2 [cytoplasm] → 3-Hydroxypropanoyl Coenzyme A [mitochondrion] + NADP+ [mitochondrion]. HMR 9804 (reversible), encoded by Adh5.
- 3-Hydroxypropanoyl Coenzyme A [mitochondrion] + NADP+ [mitochondrion] + 4.61104 prot_A0A0G2JDX2 [cytoplasm] → 3-Oxopropionyl Coenzyme A [mitochondrion] + H+ [mitochondrion] + NADPH [mitochondrion]. HMR 9804, encoded by Adh5.
- 3-Oxopropionyl Coenzyme A [mitochondrion] + H+ [mitochondrion] + NADPH [mitochondrion] + 0.0701651 prot_P45377 [cytoplasm] → 3-Hydroxypropanoyl Coenzyme A [mitochondrion] + NADP+ [mitochondrion]. HMR 9804 (reversible), encoded by Akr1b8.
- 3-Hydroxypropanoyl Coenzyme A [mitochondrion] + NADP+ [mitochondrion] + 0.0701651 prot_P45377 [cytoplasm] → 3-Oxopropionyl Coenzyme A [mitochondrion] + H+ [mitochondrion] + NADPH [mitochondrion]. HMR 9804, encoded by Akr1b8.
- 3-Oxopropionyl Coenzyme A [mitochondrion] + H+ [mitochondrion] + NADPH [mitochondrion] + 2.17467 prot_Q9EQ06 [cytoplasm] → 3-Hydroxypropanoyl Coenzyme A [mitochondrion] + NADP+ [mitochondrion]. HMR 9804 (reversible), encoded by Hsd17b11.
- 3-Hydroxypropanoyl Coenzyme A [mitochondrion] + NADP+ [mitochondrion] + 2.17467 prot_Q9EQ06 [cytoplasm] → 3-Oxopropionyl Coenzyme A [mitochondrion] + H+ [mitochondrion] + NADPH [mitochondrion]. HMR 9804, encoded by Hsd17b11.
- 3-Oxopropionyl Coenzyme A [mitochondrion] + H+ [mitochondrion] + NADPH [mitochondrion] + 197.483 prot_A0A1Y7VNR7 [cytoplasm] → 3-Hydroxypropanoyl Coenzyme A [mitochondrion] + NADP+ [mitochondrion]. HMR 9804 (reversible), encoded by Akr1c6.
- 3-Hydroxypropanoyl Coenzyme A [mitochondrion] + NADP+ [mitochondrion] + 111.258 prot_A0A1Y7VNR7 [cytoplasm] → 3-Oxopropionyl Coenzyme A [mitochondrion] + H+ [mitochondrion] + NADPH [mitochondrion]. HMR 9804, encoded by Akr1c6.
- 3-Oxopropionyl Coenzyme A [mitochondrion] + H+ [mitochondrion] + NADPH [mitochondrion] + 1.51923 prot_Q8R318 [cytoplasm] → 3-Hydroxypropanoyl Coenzyme A [mitochondrion] + NADP+ [mitochondrion]. HMR 9804 (reversible), encoded by Akr1b10.
- 3-Hydroxypropanoyl Coenzyme A [mitochondrion] + NADP+ [mitochondrion] + 1.34837 prot_Q8R318 [cytoplasm] → 3-Oxopropionyl Coenzyme A [mitochondrion] + H+ [mitochondrion] + NADPH [mitochondrion]. HMR 9804, encoded by Akr1b10.
- 3-Oxopropionyl Coenzyme A [mitochondrion] + H+ [mitochondrion] + NADPH [mitochondrion] + 0.31911 prot_Q3UQM5 [cytoplasm] → 3-Hydroxypropanoyl Coenzyme A [mitochondrion] + NADP+ [mitochondrion]. HMR 9804 (reversible), encoded by Rdh14.
- 3-Hydroxypropanoyl Coenzyme A [mitochondrion] + NADP+ [mitochondrion] + 0.384411 prot_Q3UQM5 [cytoplasm] → 3-Oxopropionyl Coenzyme A [mitochondrion] + H+ [mitochondrion] + NADPH [mitochondrion]. HMR 9804, encoded by Rdh14.
- 3-Oxopropionyl Coenzyme A [mitochondrion] + H+ [mitochondrion] + NADPH [mitochondrion] + 0.0339386 prot_Q149L0 [cytoplasm] → 3-Hydroxypropanoyl Coenzyme A [mitochondrion] + NADP+ [mitochondrion]. HMR 9804 (reversible), encoded by Dhrs2.
- 3-Hydroxypropanoyl Coenzyme A [mitochondrion] + NADP+ [mitochondrion] + 0.0339386 prot_Q149L0 [cytoplasm] → 3-Oxopropionyl Coenzyme A [mitochondrion] + H+ [mitochondrion] + NADPH [mitochondrion]. HMR 9804, encoded by Dhrs2.
- 3-Oxopropionyl Coenzyme A [mitochondrion] + H+ [mitochondrion] + NADPH [mitochondrion] + 0.506162 prot_Q3U816 [cytoplasm] → 3-Hydroxypropanoyl Coenzyme A [mitochondrion] + NADP+ [mitochondrion]. HMR 9804 (reversible), encoded by Htatip2.
- 3-Hydroxypropanoyl Coenzyme A [mitochondrion] + NADP+ [mitochondrion] + 0.826143 prot_Q3U816 [cytoplasm] → 3-Oxopropionyl Coenzyme A [mitochondrion] + H+ [mitochondrion] + NADPH [mitochondrion]. HMR 9804, encoded by Htatip2.
- 3-Oxopropionyl Coenzyme A [mitochondrion] + H+ [mitochondrion] + NADPH [mitochondrion] + 0.529411 prot_A0A068BEQ2 [cytoplasm] → 3-Hydroxypropanoyl Coenzyme A [mitochondrion] + NADP+ [mitochondrion]. HMR 9804 (reversible), encoded by Hsd17b8.
- 3-Hydroxypropanoyl Coenzyme A [mitochondrion] + NADP+ [mitochondrion] + 1.06725 prot_A0A068BEQ2 [cytoplasm] → 3-Oxopropionyl Coenzyme A [mitochondrion] + H+ [mitochondrion] + NADPH [mitochondrion]. HMR 9804, encoded by Hsd17b8.
- 3-Oxopropionyl Coenzyme A [mitochondrion] + H+ [mitochondrion] + NADPH [mitochondrion] + 35.2546 prot_Q8VCH7 [cytoplasm] → 3-Hydroxypropanoyl Coenzyme A [mitochondrion] + NADP+ [mitochondrion]. HMR 9804 (reversible), encoded by Rdh10.
- 3-Hydroxypropanoyl Coenzyme A [mitochondrion] + NADP+ [mitochondrion] + 35.2546 prot_Q8VCH7 [cytoplasm] → 3-Oxopropionyl Coenzyme A [mitochondrion] + H+ [mitochondrion] + NADPH [mitochondrion]. HMR 9804, encoded by Rdh10.
- 3-Oxopropionyl Coenzyme A [mitochondrion] + H+ [mitochondrion] + NADPH [mitochondrion] + 2.32074 prot_Q5F204 [cytoplasm] → 3-Hydroxypropanoyl Coenzyme A [mitochondrion] + NADP+ [mitochondrion]. HMR 9804 (reversible), encoded by Mdh1b.
- 3-Hydroxypropanoyl Coenzyme A [mitochondrion] + NADP+ [mitochondrion] + 2.67221 prot_Q5F204 [cytoplasm] → 3-Oxopropionyl Coenzyme A [mitochondrion] + H+ [mitochondrion] + NADPH [mitochondrion]. HMR 9804, encoded by Mdh1b.
- 3-Oxopropionyl Coenzyme A [mitochondrion] + H+ [mitochondrion] + NADPH [mitochondrion] + 31.3778 prot_A0A0R4J1M3 [cytoplasm] → 3-Hydroxypropanoyl Coenzyme A [mitochondrion] + NADP+ [mitochondrion]. HMR 9804 (reversible), encoded by Rdh12.
- 3-Hydroxypropanoyl Coenzyme A [mitochondrion] + NADP+ [mitochondrion] + 31.3778 prot_A0A0R4J1M3 [cytoplasm] → 3-Oxopropionyl Coenzyme A [mitochondrion] + H+ [mitochondrion] + NADPH [mitochondrion]. HMR 9804, encoded by Rdh12.
- 3-Oxopropionyl Coenzyme A [mitochondrion] + H+ [mitochondrion] + NADPH [mitochondrion] + 0.217593 prot_D3Z6C4 [cytoplasm] → 3-Hydroxypropanoyl Coenzyme A [mitochondrion] + NADP+ [mitochondrion]. HMR 9804 (reversible), encoded by Cbr4.
- 3-Hydroxypropanoyl Coenzyme A [mitochondrion] + NADP+ [mitochondrion] + 0.519866 prot_D3Z6C4 [cytoplasm] → 3-Oxopropionyl Coenzyme A [mitochondrion] + H+ [mitochondrion] + NADPH [mitochondrion]. HMR 9804, encoded by Cbr4.